A KEGG organism pathway
Organism: Burkholderia pseudomallei 1710b (Prokaryotes > Bacteria > Betaproteobacteria > Burkholderia) (part 1 of 11)
Projected from a reference pathway through KEGG orthologs, so not all of it need apply to this organism.

Reaction sequence 1
1) Acetyl-[acyl-carrier protein] + Malonyl-[acyl-carrier protein] <=> Acetoacetyl-[acp]. Acetyl-[acyl-carrier protein] + Malonyl-[acyl-carrier protein] <=> Acetoacetyl-[acp] + CO2 + Acyl-carrier protein (R04355, EC 2.3.1.179). Catalysed by 3-oxoacyl-[acyl-carrier-protein] synthase II: fabF (BURPS1710b_2903).
2) Acetoacetyl-[acp] <=> (3R)-3-Hydroxybutanoyl-[acyl-carrier protein]. (3R)-3-Hydroxybutanoyl-[acyl-carrier protein] + NADP+ <=> Acetoacetyl-[acp] + NADPH + H+ (R04533, EC 1.1.1.100). Catalysed by 3-oxoacyl-[acyl-carrier protein] reductase: tsaC (BURPS1710b_1234), BURPS1710b_1388, fabG (BURPS1710b_2905), BURPS1710b_A0256, BURPS1710b_A2464.
3) (3R)-3-Hydroxybutanoyl-[acyl-carrier protein] <=> But-2-enoyl-[acyl-carrier protein]. (3R)-3-Hydroxybutanoyl-[acyl-carrier protein] <=> But-2-enoyl-[acyl-carrier protein] + H2O (R04428, EC 4.2.1.59). Catalysed by 3-hydroxyacyl-[acyl-carrier-protein] dehydratase: fabZ (BURPS1710b_2571).
4) But-2-enoyl-[acyl-carrier protein] <=> Butyryl-[acp]. Butyryl-[acp] + NAD+ <=> But-2-enoyl-[acyl-carrier protein] + NADH + H+ (R04429, EC 1.3.1.9). Catalysed by enoyl-[acyl-carrier protein] reductase I: fabI (BURPS1710b_2636), fabI-1 (BURPS1710b_A2297); enoyl-[acyl-carrier protein] reductase / trans-2-enoyl-CoA reductase (NAD+): BURPS1710b_1803. Alternatively: Butyryl-[acp] + NADP+ <=> But-2-enoyl-[acyl-carrier protein] + NADPH + H+ (R04430, EC 1.3.1.10). Catalysed by enoyl-[acyl-carrier protein] reductase I: fabI, fabI-1.
5) Butyryl-[acp] + Malonyl-[acyl-carrier protein] <=> 3-Oxohexanoyl-[acp]. Butyryl-[acp] + Malonyl-[acyl-carrier protein] <=> 3-Oxohexanoyl-[acp] + CO2 + Acyl-carrier protein (R04952, EC 2.3.1.179). Catalysed by 3-oxoacyl-[acyl-carrier-protein] synthase II: fabF.
6) 3-Oxohexanoyl-[acp] <=> (3R)-3-Hydroxyhexanoyl-[acyl-carrier protein]. (3R)-3-Hydroxyhexanoyl-[acyl-carrier protein] + NADP+ <=> 3-Oxohexanoyl-[acp] + NADPH + H+ (R04953, EC 1.1.1.100). Catalysed by 3-oxoacyl-[acyl-carrier protein] reductase: tsaC, BURPS1710b_1388, fabG, BURPS1710b_A0256, BURPS1710b_A2464.
7) (3R)-3-Hydroxyhexanoyl-[acyl-carrier protein] <=> trans-Hex-2-enoyl-[acp]. (3R)-3-Hydroxyhexanoyl-[acyl-carrier protein] <=> trans-Hex-2-enoyl-[acp] + H2O (R04954, EC 4.2.1.59). Catalysed by 3-hydroxyacyl-[acyl-carrier-protein] dehydratase: fabZ.
8) trans-Hex-2-enoyl-[acp] <=> Hexanoyl-[acp]. Hexanoyl-[acp] + NAD+ <=> trans-Hex-2-enoyl-[acp] + NADH + H+ (R04955, EC 1.3.1.9). Catalysed by enoyl-[acyl-carrier protein] reductase I: fabI, fabI-1; enoyl-[acyl-carrier protein] reductase / trans-2-enoyl-CoA reductase (NAD+): BURPS1710b_1803. Alternatively: Hexanoyl-[acp] + NADP+ <=> trans-Hex-2-enoyl-[acp] + NADPH + H+ (R04956, EC 1.3.1.10). Catalysed by enoyl-[acyl-carrier protein] reductase I: fabI, fabI-1.
9) Hexanoyl-[acp] + Malonyl-[acyl-carrier protein] <=> 3-Oxooctanoyl-[acp]. Hexanoyl-[acp] + Malonyl-[acyl-carrier protein] <=> 3-Oxooctanoyl-[acp] + CO2 + Acyl-carrier protein (R04957, EC 2.3.1.179). Catalysed by 3-oxoacyl-[acyl-carrier-protein] synthase II: fabF.
10) 3-Oxooctanoyl-[acp] <=> (3R)-3-Hydroxyoctanoyl-[acyl-carrier protein]. (3R)-3-Hydroxyoctanoyl-[acyl-carrier protein] + NADP+ <=> 3-Oxooctanoyl-[acp] + NADPH + H+ (R04536, EC 1.1.1.100). Catalysed by 3-oxoacyl-[acyl-carrier protein] reductase: tsaC, BURPS1710b_1388, fabG, BURPS1710b_A0256, BURPS1710b_A2464.
11) (3R)-3-Hydroxyoctanoyl-[acyl-carrier protein] <=> trans-Oct-2-enoyl-[acp]. (3R)-3-Hydroxyoctanoyl-[acyl-carrier protein] <=> trans-Oct-2-enoyl-[acp] + H2O (R04537, EC 4.2.1.59). Catalysed by 3-hydroxyacyl-[acyl-carrier-protein] dehydratase: fabZ.
12) trans-Oct-2-enoyl-[acp] <=> Octanoyl-[acp]. Octanoyl-[acp] + NAD+ <=> trans-Oct-2-enoyl-[acp] + NADH + H+ (R04958, EC 1.3.1.9). Catalysed by enoyl-[acyl-carrier protein] reductase I: fabI, fabI-1; enoyl-[acyl-carrier protein] reductase / trans-2-enoyl-CoA reductase (NAD+): BURPS1710b_1803. Alternatively: Octanoyl-[acp] + NADP+ <=> trans-Oct-2-enoyl-[acp] + NADPH + H+ (R04959, EC 1.3.1.10). Catalysed by enoyl-[acyl-carrier protein] reductase I: fabI, fabI-1.
13) Octanoyl-[acp] + Malonyl-[acyl-carrier protein] <=> 3-Oxodecanoyl-[acp]. Octanoyl-[acp] + Malonyl-[acyl-carrier protein] <=> 3-Oxodecanoyl-[acp] + CO2 + Acyl-carrier protein (R04960, EC 2.3.1.179). Catalysed by 3-oxoacyl-[acyl-carrier-protein] synthase II: fabF.
14) 3-Oxodecanoyl-[acp] <=> (3R)-3-Hydroxydecanoyl-[acyl-carrier protein]. (3R)-3-Hydroxydecanoyl-[acyl-carrier protein] + NADP+ <=> 3-Oxodecanoyl-[acp] + NADPH (R04534, EC 1.1.1.100). Catalysed by 3-oxoacyl-[acyl-carrier protein] reductase: tsaC, BURPS1710b_1388, fabG, BURPS1710b_A0256, BURPS1710b_A2464.
15) (3R)-3-Hydroxydecanoyl-[acyl-carrier protein] <=> trans-Dec-2-enoyl-[acp]. (3R)-3-Hydroxydecanoyl-[acyl-carrier protein] <=> trans-Dec-2-enoyl-[acp] + H2O (R04535, EC 4.2.1.59). Catalysed by 3-hydroxyacyl-[acyl-carrier-protein] dehydratase: fabZ.
16) trans-Dec-2-enoyl-[acp] <=> Decanoyl-[acp]. Decanoyl-[acp] + NAD+ <=> trans-Dec-2-enoyl-[acp] + NADH + H+ (R04961, EC 1.3.1.9). Catalysed by enoyl-[acyl-carrier protein] reductase I: fabI, fabI-1; enoyl-[acyl-carrier protein] reductase / trans-2-enoyl-CoA reductase (NAD+): BURPS1710b_1803. Alternatively: Decanoyl-[acp] + NADP+ <=> trans-Dec-2-enoyl-[acp] + NADPH + H+ (R04962, EC 1.3.1.10). Catalysed by enoyl-[acyl-carrier protein] reductase I: fabI, fabI-1.
17) Decanoyl-[acp] + Malonyl-[acyl-carrier protein] <=> 3-Oxododecanoyl-[acp]. Decanoyl-[acp] + Malonyl-[acyl-carrier protein] <=> 3-Oxododecanoyl-[acp] + CO2 + Acyl-carrier protein (R04963, EC 2.3.1.179). Catalysed by 3-oxoacyl-[acyl-carrier-protein] synthase II: fabF.
18) 3-Oxododecanoyl-[acp] <=> (3R)-3-Hydroxydodecanoyl-[acyl-carrier protein]. (3R)-3-Hydroxydodecanoyl-[acyl-carrier protein] + NADP+ <=> 3-Oxododecanoyl-[acp] + NADPH + H+ (R04964, EC 1.1.1.100). Catalysed by 3-oxoacyl-[acyl-carrier protein] reductase: tsaC, BURPS1710b_1388, fabG, BURPS1710b_A0256, BURPS1710b_A2464.
19) (3R)-3-Hydroxydodecanoyl-[acyl-carrier protein] <=> trans-Dodec-2-enoyl-[acp]. (3R)-3-Hydroxydodecanoyl-[acyl-carrier protein] <=> trans-Dodec-2-enoyl-[acp] + H2O (R04965, EC 4.2.1.59). Catalysed by 3-hydroxyacyl-[acyl-carrier-protein] dehydratase: fabZ.
20) trans-Dodec-2-enoyl-[acp] <=> Dodecanoyl-[acyl-carrier protein]. Dodecanoyl-[acyl-carrier protein] + NAD+ <=> trans-Dodec-2-enoyl-[acp] + NADH + H+ (R04724, EC 1.3.1.9). Catalysed by enoyl-[acyl-carrier protein] reductase I: fabI, fabI-1; enoyl-[acyl-carrier protein] reductase / trans-2-enoyl-CoA reductase (NAD+): BURPS1710b_1803. Alternatively: Dodecanoyl-[acyl-carrier protein] + NADP+ <=> trans-Dodec-2-enoyl-[acp] + NADPH + H+ (R04725, EC 1.3.1.10). Catalysed by enoyl-[acyl-carrier protein] reductase I: fabI, fabI-1.
21) Dodecanoyl-[acyl-carrier protein] + Malonyl-[acyl-carrier protein] <=> 3-Oxotetradecanoyl-[acp]. Dodecanoyl-[acyl-carrier protein] + Malonyl-[acyl-carrier protein] <=> 3-Oxotetradecanoyl-[acp] + CO2 + Acyl-carrier protein (R04726, EC 2.3.1.179). Catalysed by 3-oxoacyl-[acyl-carrier-protein] synthase II: fabF.
22) 3-Oxotetradecanoyl-[acp] <=> (3R)-3-Hydroxytetradecanoyl-[acyl-carrier protein]. (3R)-3-Hydroxytetradecanoyl-[acyl-carrier protein] + NADP+ <=> 3-Oxotetradecanoyl-[acp] + NADPH + H+ (R04566, EC 1.1.1.100). Catalysed by 3-oxoacyl-[acyl-carrier protein] reductase: tsaC, BURPS1710b_1388, fabG, BURPS1710b_A0256, BURPS1710b_A2464.
23) (3R)-3-Hydroxytetradecanoyl-[acyl-carrier protein] <=> trans-Tetradec-2-enoyl-[acp]. (3R)-3-Hydroxytetradecanoyl-[acyl-carrier protein] <=> trans-Tetradec-2-enoyl-[acp] + H2O (R04568, EC 4.2.1.59). Catalysed by 3-hydroxyacyl-[acyl-carrier-protein] dehydratase: fabZ.
24) trans-Tetradec-2-enoyl-[acp] <=> Tetradecanoyl-[acp]. Tetradecanoyl-[acp] + NAD+ <=> trans-Tetradec-2-enoyl-[acp] + NADH + H+ (R04966, EC 1.3.1.9). Catalysed by enoyl-[acyl-carrier protein] reductase I: fabI, fabI-1; enoyl-[acyl-carrier protein] reductase / trans-2-enoyl-CoA reductase (NAD+): BURPS1710b_1803. Alternatively: Tetradecanoyl-[acp] + NADP+ <=> trans-Tetradec-2-enoyl-[acp] + NADPH + H+ (R04967, EC 1.3.1.10). Catalysed by enoyl-[acyl-carrier protein] reductase I: fabI, fabI-1.
25) Tetradecanoyl-[acp] + Malonyl-[acyl-carrier protein] <=> 3-Oxohexadecanoyl-[acp]. Tetradecanoyl-[acp] + Malonyl-[acyl-carrier protein] <=> 3-Oxohexadecanoyl-[acp] + CO2 + Acyl-carrier protein (R04968, EC 2.3.1.179). Catalysed by 3-oxoacyl-[acyl-carrier-protein] synthase II: fabF.
26) 3-Oxohexadecanoyl-[acp] <=> (3R)-3-Hydroxypalmitoyl-[acyl-carrier protein]. (3R)-3-Hydroxypalmitoyl-[acyl-carrier protein] + NADP+ <=> 3-Oxohexadecanoyl-[acp] + NADPH + H+ (R04543, EC 1.1.1.100). Catalysed by 3-oxoacyl-[acyl-carrier protein] reductase: tsaC, BURPS1710b_1388, fabG, BURPS1710b_A0256, BURPS1710b_A2464.
27) (3R)-3-Hydroxypalmitoyl-[acyl-carrier protein] <=> trans-Hexadec-2-enoyl-[acp]. (3R)-3-Hydroxypalmitoyl-[acyl-carrier protein] <=> trans-Hexadec-2-enoyl-[acp] + H2O (R04544, EC 4.2.1.59). Catalysed by 3-hydroxyacyl-[acyl-carrier-protein] dehydratase: fabZ.
28) trans-Hexadec-2-enoyl-[acp] <=> Hexadecanoyl-[acp]. Hexadecanoyl-[acp] + NAD+ <=> trans-Hexadec-2-enoyl-[acp] + NADH + H+ (R04969, EC 1.3.1.9). Catalysed by enoyl-[acyl-carrier protein] reductase I: fabI, fabI-1; enoyl-[acyl-carrier protein] reductase / trans-2-enoyl-CoA reductase (NAD+): BURPS1710b_1803. Alternatively: Hexadecanoyl-[acp] + NADP+ <=> trans-Hexadec-2-enoyl-[acp] + NADPH + H+ (R04970, EC 1.3.1.10). Catalysed by enoyl-[acyl-carrier protein] reductase I: fabI, fabI-1.

Reaction sequence 2
1) Palmitoyl-CoA <=> trans-Hexadec-2-enoyl-CoA. Palmitoyl-CoA + FAD <=> trans-Hexadec-2-enoyl-CoA + FADH2 (R01279, EC 1.3.8.7, 1.3.8.8). Catalysed by acyl-CoA dehydrogenase: BURPS1710b_0705, BURPS1710b_0818, BURPS1710b_1459, BURPS1710b_A0947, BURPS1710b_A1147; long-chain-acyl-CoA dehydrogenase: BURPS1710b_0285.
2) trans-Hexadec-2-enoyl-CoA <=> (S)-3-Hydroxyhexadecanoyl-CoA. (S)-3-Hydroxyhexadecanoyl-CoA <=> trans-Hexadec-2-enoyl-CoA + H2O (R04738, EC 4.2.1.17). Catalysed by enoyl-CoA hydratase: paaF (BURPS1710b_3563); 3-hydroxyacyl-CoA dehydrogenase / enoyl-CoA hydratase / 3-hydroxybutyryl-CoA epimerase: fadB (BURPS1710b_0287).
3) (S)-3-Hydroxyhexadecanoyl-CoA <=> 3-Oxopalmitoyl-CoA. (S)-3-Hydroxyhexadecanoyl-CoA + NAD+ <=> 3-Oxopalmitoyl-CoA + NADH + H+ (R04737, EC 1.1.1.35). Catalysed by 3-hydroxyacyl-CoA dehydrogenase / enoyl-CoA hydratase / 3-hydroxybutyryl-CoA epimerase: fadB; 3-hydroxyacyl-CoA dehydrogenase: pimF (BURPS1710b_0633), fadB (BURPS1710b_0858), BURPS1710b_2455.
4) 3-Oxopalmitoyl-CoA <=> Tetradecanoyl-CoA + Acetyl-CoA. Tetradecanoyl-CoA + Acetyl-CoA <=> CoA + 3-Oxopalmitoyl-CoA (R03991, EC 2.3.1.16). Catalysed by acetyl-CoA acyltransferase: atoB-2 (BURPS1710b_2453), fadA (BURPS1710b_0859).
5) Tetradecanoyl-CoA <=> trans-Tetradec-2-enoyl-CoA. Tetradecanoyl-CoA + FAD <=> trans-Tetradec-2-enoyl-CoA + FADH2 (R03990, EC 1.3.8.7, 1.3.8.8). Catalysed by acyl-CoA dehydrogenase: BURPS1710b_0705, BURPS1710b_0818, BURPS1710b_1459, BURPS1710b_A0947, BURPS1710b_A1147; long-chain-acyl-CoA dehydrogenase: BURPS1710b_0285.
6) trans-Tetradec-2-enoyl-CoA <=> (S)-3-Hydroxytetradecanoyl-CoA. (S)-3-Hydroxytetradecanoyl-CoA <=> trans-Tetradec-2-enoyl-CoA + H2O (R04740, EC 4.2.1.17). Catalysed by enoyl-CoA hydratase: paaF; 3-hydroxyacyl-CoA dehydrogenase / enoyl-CoA hydratase / 3-hydroxybutyryl-CoA epimerase: fadB.
7) (S)-3-Hydroxytetradecanoyl-CoA <=> 3-Oxotetradecanoyl-CoA. (S)-3-Hydroxytetradecanoyl-CoA + NAD+ <=> 3-Oxotetradecanoyl-CoA + NADH (R04739, EC 1.1.1.35). Catalysed by 3-hydroxyacyl-CoA dehydrogenase / enoyl-CoA hydratase / 3-hydroxybutyryl-CoA epimerase: fadB; 3-hydroxyacyl-CoA dehydrogenase: pimF, fadB, BURPS1710b_2455.
8) 3-Oxotetradecanoyl-CoA <=> Lauroyl-CoA + Acetyl-CoA. Lauroyl-CoA + Acetyl-CoA <=> CoA + 3-Oxotetradecanoyl-CoA (R03858, EC 2.3.1.16). Catalysed by acetyl-CoA acyltransferase: atoB-2, fadA.
9) Lauroyl-CoA <=> 2-trans-Dodecenoyl-CoA. Lauroyl-CoA + FAD <=> 2-trans-Dodecenoyl-CoA + FADH2 (R03857, EC 1.3.8.7, 1.3.8.8). Catalysed by acyl-CoA dehydrogenase: BURPS1710b_0705, BURPS1710b_0818, BURPS1710b_1459, BURPS1710b_A0947, BURPS1710b_A1147; long-chain-acyl-CoA dehydrogenase: BURPS1710b_0285.
10) 2-trans-Dodecenoyl-CoA <=> (S)-3-Hydroxydodecanoyl-CoA. (S)-3-Hydroxydodecanoyl-CoA <=> 2-trans-Dodecenoyl-CoA + H2O (R04170, EC 4.2.1.17). Catalysed by enoyl-CoA hydratase: paaF; 3-hydroxyacyl-CoA dehydrogenase / enoyl-CoA hydratase / 3-hydroxybutyryl-CoA epimerase: fadB.
11) (S)-3-Hydroxydodecanoyl-CoA <=> 3-Oxododecanoyl-CoA. (S)-3-Hydroxydodecanoyl-CoA + NAD+ <=> 3-Oxododecanoyl-CoA + NADH + H+ (R04741, EC 1.1.1.35). Catalysed by 3-hydroxyacyl-CoA dehydrogenase / enoyl-CoA hydratase / 3-hydroxybutyryl-CoA epimerase: fadB; 3-hydroxyacyl-CoA dehydrogenase: pimF, fadB, BURPS1710b_2455.
12) 3-Oxododecanoyl-CoA <=> Decanoyl-CoA + Acetyl-CoA. Decanoyl-CoA + Acetyl-CoA <=> CoA + 3-Oxododecanoyl-CoA (R04742, EC 2.3.1.16). Catalysed by acetyl-CoA acyltransferase: atoB-2, fadA.
13) Decanoyl-CoA <=> trans-Dec-2-enoyl-CoA. Decanoyl-CoA + FAD <=> trans-Dec-2-enoyl-CoA + FADH2 (R04754, EC 1.3.8.7, 1.3.8.8). Catalysed by acyl-CoA dehydrogenase: BURPS1710b_0705, BURPS1710b_0818, BURPS1710b_1459, BURPS1710b_A0947, BURPS1710b_A1147; long-chain-acyl-CoA dehydrogenase: BURPS1710b_0285.
14) trans-Dec-2-enoyl-CoA <=> (S)-Hydroxydecanoyl-CoA. (S)-Hydroxydecanoyl-CoA <=> trans-Dec-2-enoyl-CoA + H2O (R04744, EC 4.2.1.17). Catalysed by enoyl-CoA hydratase: paaF; 3-hydroxyacyl-CoA dehydrogenase / enoyl-CoA hydratase / 3-hydroxybutyryl-CoA epimerase: fadB.
15) (S)-Hydroxydecanoyl-CoA <=> 3-Oxodecanoyl-CoA. (S)-Hydroxydecanoyl-CoA + NAD+ <=> 3-Oxodecanoyl-CoA + NADH + H+ (R04743, EC 1.1.1.35). Catalysed by 3-hydroxyacyl-CoA dehydrogenase: pimF, fadB, BURPS1710b_2455.
16) 3-Oxodecanoyl-CoA <=> Octanoyl-CoA + Acetyl-CoA. Octanoyl-CoA + Acetyl-CoA <=> CoA + 3-Oxodecanoyl-CoA (R03778, EC 2.3.1.16). Catalysed by acetyl-CoA acyltransferase: atoB-2, fadA.
17) Octanoyl-CoA <=> trans-Oct-2-enoyl-CoA. Octanoyl-CoA + FAD <=> trans-Oct-2-enoyl-CoA + FADH2 (R03777, EC 1.3.8.7, 1.3.8.8). Catalysed by acyl-CoA dehydrogenase: BURPS1710b_0705, BURPS1710b_0818, BURPS1710b_1459, BURPS1710b_A0947, BURPS1710b_A1147; long-chain-acyl-CoA dehydrogenase: BURPS1710b_0285.
18) trans-Oct-2-enoyl-CoA <=> (S)-3-Hydroxyoctanoyl-CoA. (S)-3-Hydroxyoctanoyl-CoA <=> trans-Oct-2-enoyl-CoA + H2O (R04746, EC 4.2.1.17). Catalysed by enoyl-CoA hydratase: paaF; 3-hydroxyacyl-CoA dehydrogenase / enoyl-CoA hydratase / 3-hydroxybutyryl-CoA epimerase: fadB.
19) (S)-3-Hydroxyoctanoyl-CoA <=> 3-Oxooctanoyl-CoA. (S)-3-Hydroxyoctanoyl-CoA + NAD+ <=> 3-Oxooctanoyl-CoA + NADH + H+ (R04745, EC 1.1.1.35). Catalysed by 3-hydroxyacyl-CoA dehydrogenase / enoyl-CoA hydratase / 3-hydroxybutyryl-CoA epimerase: fadB; 3-hydroxyacyl-CoA dehydrogenase: pimF, fadB, BURPS1710b_2455.
20) 3-Oxooctanoyl-CoA <=> Hexanoyl-CoA + Acetyl-CoA. Hexanoyl-CoA + Acetyl-CoA <=> CoA + 3-Oxooctanoyl-CoA (R04747, EC 2.3.1.16). Catalysed by acetyl-CoA acyltransferase: atoB-2, fadA.
21) Hexanoyl-CoA <=> trans-Hex-2-enoyl-CoA. Hexanoyl-CoA + FAD <=> trans-Hex-2-enoyl-CoA + FADH2 (R04751, EC 1.3.8.7, 1.3.8.8). Catalysed by acyl-CoA dehydrogenase: BURPS1710b_0705, BURPS1710b_0818, BURPS1710b_1459, BURPS1710b_A0947, BURPS1710b_A1147; long-chain-acyl-CoA dehydrogenase: BURPS1710b_0285.
22) trans-Hex-2-enoyl-CoA <=> (S)-Hydroxyhexanoyl-CoA. (S)-Hydroxyhexanoyl-CoA <=> trans-Hex-2-enoyl-CoA + H2O (R04749, EC 4.2.1.17). Catalysed by enoyl-CoA hydratase: paaF; 3-hydroxyacyl-CoA dehydrogenase / enoyl-CoA hydratase / 3-hydroxybutyryl-CoA epimerase: fadB.
23) (S)-Hydroxyhexanoyl-CoA <=> 3-Oxohexanoyl-CoA. (S)-Hydroxyhexanoyl-CoA + NAD+ <=> 3-Oxohexanoyl-CoA + NADH + H+ (R04748, EC 1.1.1.35). Catalysed by 3-hydroxyacyl-CoA dehydrogenase / enoyl-CoA hydratase / 3-hydroxybutyryl-CoA epimerase: fadB; 3-hydroxyacyl-CoA dehydrogenase: pimF, fadB, BURPS1710b_2455.
24) 3-Oxohexanoyl-CoA <=> Butanoyl-CoA + Acetyl-CoA. Acetyl-CoA + Butanoyl-CoA <=> CoA + 3-Oxohexanoyl-CoA (R01177, EC 2.3.1.16, 2.3.1.9). Catalysed by acetyl-CoA C-acetyltransferase: BURPS1710b_0286, fadA (BURPS1710b_0579), bktB (BURPS1710b_2325), phbA (BURPS1710b_2330), atoB-2; acetyl-CoA acyltransferase: atoB-2, fadA.
25) Butanoyl-CoA <=> Crotonoyl-CoA. Butanoyl-CoA + FAD <=> FADH2 + Crotonoyl-CoA (R01175, EC 1.3.8.7). Catalysed by acyl-CoA dehydrogenase: BURPS1710b_0705, BURPS1710b_0818, BURPS1710b_1459, BURPS1710b_A0947, BURPS1710b_A1147.
26) Crotonoyl-CoA <=> (S)-3-Hydroxybutanoyl-CoA. (S)-3-Hydroxybutanoyl-CoA <=> Crotonoyl-CoA + H2O (R03026, EC 4.2.1.17). Catalysed by enoyl-CoA hydratase: paaF; 3-hydroxyacyl-CoA dehydrogenase / enoyl-CoA hydratase / 3-hydroxybutyryl-CoA epimerase: fadB.
27) (S)-3-Hydroxybutanoyl-CoA <=> Acetoacetyl-CoA. (S)-3-Hydroxybutanoyl-CoA + NAD+ <=> Acetoacetyl-CoA + NADH + H+ (R01975, EC 1.1.1.35). Catalysed by 3-hydroxyacyl-CoA dehydrogenase / enoyl-CoA hydratase / 3-hydroxybutyryl-CoA epimerase: fadB; 3-hydroxyacyl-CoA dehydrogenase: pimF, fadB, BURPS1710b_2455.
28) Acetoacetyl-CoA <=> Acetyl-CoA. 2 Acetyl-CoA <=> CoA + Acetoacetyl-CoA (R00238, EC 2.3.1.16, 2.3.1.9). Catalysed by acetyl-CoA C-acetyltransferase: BURPS1710b_0286, fadA, bktB, phbA, atoB-2; acetyl-CoA acyltransferase: atoB-2, fadA.

Reaction sequence 3 (genes listed for only part of it)
1) GTP <=> Formamidopyrimidine nucleoside triphosphate. GTP + H2O <=> Formamidopyrimidine nucleoside triphosphate (R00428, EC 3.5.4.16). Catalysed by GTP cyclohydrolase IA: folE (BURPS1710b_A0248), folE (BURPS1710b_A0552), folE (BURPS1710b_A1549); GTP cyclohydrolase IB: BURPS1710b_A0841.
2) Formamidopyrimidine nucleoside triphosphate <=> 2,5-Diaminopyrimidine nucleoside triphosphate. Formamidopyrimidine nucleoside triphosphate + H2O <=> 2,5-Diaminopyrimidine nucleoside triphosphate + Formate (R05046, EC 3.5.4.16). Catalysed by GTP cyclohydrolase IA: folE; GTP cyclohydrolase IB: BURPS1710b_A0841.
3) 2,5-Diaminopyrimidine nucleoside triphosphate <=> 2,5-Diamino-6-(5'-triphosphoryl-3',4'-trihydroxy-2'-oxopentyl)-amino-4-oxopyrimidine (R05048, EC 3.5.4.16). Catalysed by GTP cyclohydrolase IA: folE; GTP cyclohydrolase IB: BURPS1710b_A0841.
4) 2,5-Diamino-6-(5'-triphosphoryl-3',4'-trihydroxy-2'-oxopentyl)-amino-4-oxopyrimidine <=> 7,8-Dihydroneopterin 3'-triphosphate. 7,8-Dihydroneopterin 3'-triphosphate + H2O <=> 2,5-Diamino-6-(5'-triphosphoryl-3',4'-trihydroxy-2'-oxopentyl)-amino-4-oxopyrimidine (R04639, EC 3.5.4.16). Catalysed by GTP cyclohydrolase IA: folE; GTP cyclohydrolase IB: BURPS1710b_A0841.
5) 7,8-Dihydroneopterin 3'-triphosphate <=> Dihydroneopterin phosphate. 7,8-Dihydroneopterin 3'-triphosphate + H2O <=> Dihydroneopterin phosphate + Diphosphate (R04638, EC 3.6.1.67). Catalysed by dihydroneopterin triphosphate diphosphatase: ntpA (BURPS1710b_0853).
6) Dihydroneopterin phosphate <=> 7,8-Dihydroneopterin. Reaction R04621. No gene is listed for this step.
* Alternative to steps 5-6: 7,8-Dihydroneopterin 3'-triphosphate <=> 7,8-Dihydroneopterin. 7,8-Dihydroneopterin 3'-triphosphate + 3 H2O <=> 7,8-Dihydroneopterin + 3 Orthophosphate (R04620, EC 3.1.3.1). Catalysed by alkaline phosphatase: BURPS1710b_0567, phoA2 (BURPS1710b_0568).
7) 7,8-Dihydroneopterin <=> 6-(Hydroxymethyl)-7,8-dihydropterin. 7,8-Dihydroneopterin <=> Glycolaldehyde + 6-(Hydroxymethyl)-7,8-dihydropterin (R03504, EC 4.1.2.25). Catalysed by 7,8-dihydroneopterin aldolase/epimerase/oxygenase: folB (BURPS1710b_0520), BURPS1710b_A0391.
8) 6-(Hydroxymethyl)-7,8-dihydropterin <=> 6-Hydroxymethyl-7,8-dihydropterin diphosphate. ATP + 6-(Hydroxymethyl)-7,8-dihydropterin <=> AMP + 6-Hydroxymethyl-7,8-dihydropterin diphosphate (R03503, EC 2.7.6.3). Catalysed by 2-amino-4-hydroxy-6-hydroxymethyldihydropteridine diphosphokinase: folK (BURPS1710b_3315).
9) From the product of step 7: 6-(Hydroxymethyl)-7,8-dihydropterin <=> Dihydropteroate. 6-(Hydroxymethyl)-7,8-dihydropterin + 4-Aminobenzoate <=> Dihydropteroate + H2O (R03066, EC 2.5.1.15). Catalysed by dihydropteroate synthase: folP (BURPS1710b_1616).
10) From the product of step 8: 6-Hydroxymethyl-7,8-dihydropterin diphosphate <=> Dihydropteroate. 6-Hydroxymethyl-7,8-dihydropterin diphosphate + 4-Aminobenzoate <=> Diphosphate + Dihydropteroate (R03067, EC 2.5.1.15). Catalysed by dihydropteroate synthase: folP.
11) Dihydropteroate <=> Dihydrofolate. ATP + Dihydropteroate + L-Glutamate <=> ADP + Orthophosphate + Dihydrofolate (R02237, EC 6.3.2.12, 6.3.2.17). Catalysed by dihydrofolate synthase / folylpolyglutamate synthase: folC (BURPS1710b_A0765).
12) Dihydrofolate <=> Tetrahydrofolate. Tetrahydrofolate + NAD+ <=> Dihydrofolate + NADH + H+ (R00936, EC 1.5.1.3). Catalysed by dihydrofolate reductase: folA (BURPS1710b_2952). Alternatively: Tetrahydrofolate + NADP+ <=> Dihydrofolate + NADPH + H+ (R00939, EC 1.5.1.3). Catalysed by dihydrofolate reductase: folA.

Reaction sequence 4
1) Acetyl-CoA + Oxaloacetate <=> Citrate. Citrate + CoA <=> Acetyl-CoA + H2O + Oxaloacetate (R00351, EC 2.3.3.1, 2.3.3.5). Catalysed by citrate synthase: cisZ (BURPS1710b_1097), gltA (BURPS1710b_A0788); 2-methylcitrate synthase: prpC (BURPS1710b_A1737).
2) Citrate <=> Isocitrate. Citrate <=> cis-Aconitate + H2O (R01325, EC 4.2.1.3). Catalysed by aconitate hydratase: acnA (BURPS1710b_A0800). Then: Isocitrate <=> cis-Aconitate + H2O (R01900, EC 4.2.1.3). Catalysed by aconitate hydratase: acnA. Alternatively: Citrate <=> Isocitrate (R01324, EC 4.2.1.3). Catalysed by aconitate hydratase: acnA.
3) Isocitrate <=> 2-Oxoglutarate. Isocitrate + NADP+ <=> Oxalosuccinate + NADPH + H+ (R01899, EC 1.1.1.42). Catalysed by isocitrate dehydrogenase: icd (BURPS1710b_1108). Then: Oxalosuccinate <=> 2-Oxoglutarate + CO2 (R00268, EC 1.1.1.42). Catalysed by isocitrate dehydrogenase: icd. Alternatively: Isocitrate + NADP+ <=> 2-Oxoglutarate + CO2 + NADPH + H+ (R00267, EC 1.1.1.42). Catalysed by isocitrate dehydrogenase: icd.
4) 2-Oxoglutarate + Enzyme N6-(lipoyl)lysine => [Dihydrolipoyllysine-residue succinyltransferase] S-succinyldihydrolipoyllysine. 2-Oxoglutarate + Thiamin diphosphate <=> 3-Carboxy-1-hydroxypropyl-ThPP + CO2 (R00621, EC 1.2.4.2). Catalysed by 2-oxoglutarate dehydrogenase E1 component: sucA (BURPS1710b_1924). Then: 3-Carboxy-1-hydroxypropyl-ThPP + Enzyme N6-(lipoyl)lysine <=> [Dihydrolipoyllysine-residue succinyltransferase] S-succinyldihydrolipoyllysine + Thiamin diphosphate (R03316, EC 1.2.4.2). Catalysed by 2-oxoglutarate dehydrogenase E1 component: sucA. Alternatively: 2-Oxoglutarate + Enzyme N6-(lipoyl)lysine <=> [Dihydrolipoyllysine-residue succinyltransferase] S-succinyldihydrolipoyllysine + CO2 (R01700, EC 1.2.4.2). Catalysed by 2-oxoglutarate dehydrogenase E1 component: sucA.
5) [Dihydrolipoyllysine-residue succinyltransferase] S-succinyldihydrolipoyllysine => Succinyl-CoA + Enzyme N6-(dihydrolipoyl)lysine. Succinyl-CoA + Enzyme N6-(dihydrolipoyl)lysine <=> CoA + [Dihydrolipoyllysine-residue succinyltransferase] S-succinyldihydrolipoyllysine (R02570, EC 2.3.1.61). Catalysed by 2-oxoglutarate dehydrogenase E2 component (dihydrolipoamide succinyltransferase): sucB (BURPS1710b_1925).
6) Enzyme N6-(dihydrolipoyl)lysine <=> Enzyme N6-(lipoyl)lysine. Enzyme N6-(dihydrolipoyl)lysine + NAD+ <=> Enzyme N6-(lipoyl)lysine + NADH + H+ (R07618, EC 1.8.1.4). Catalysed by dihydrolipoyl dehydrogenase: lpdA (BURPS1710b_1926), lpdA (BURPS1710b_2743), lpdA (BURPS1710b_A1408).
7) Succinyl-CoA <=> Succinate. ATP + Succinate + CoA <=> ADP + Orthophosphate + Succinyl-CoA (R00405, EC 6.2.1.5). Catalysed by succinyl-CoA synthetase alpha subunit: sucD (BURPS1710b_0977); succinyl-CoA synthetase beta subunit: sucC (BURPS1710b_0975). Alternatively: Succinyl-CoA + Acetate <=> Acetyl-CoA + Succinate (R10343, EC 2.8.3.18). Catalysed by succinyl-CoA:acetate CoA-transferase: aarC (BURPS1710b_A2071).
8) Succinate <=> Fumarate. Quinone + Succinate <=> Hydroquinone + Fumarate (R02164, EC 1.3.5.1). Catalysed by succinate dehydrogenase flavoprotein subunit: sdhA (BURPS1710b_A0791); succinate dehydrogenase iron-sulfur subunit: sdhB-1 (BURPS1710b_A0790), sdhB-2 (BURPS1710b_A1395); succinate dehydrogenase cytochrome b subunit: sdhC (BURPS1710b_A0793); succinate dehydrogenase membrane anchor subunit: sdhD (BURPS1710b_A0792).
9) Fumarate <=> (S)-Malate. (S)-Malate <=> Fumarate + H2O (R01082, EC 4.2.1.2). Catalysed by fumarate hydratase, class I: fumA (BURPS1710b_A1936); fumarate hydratase, class II: fumC (BURPS1710b_2940).
10) (S)-Malate <=> Oxaloacetate. (S)-Malate + NAD+ <=> Oxaloacetate + NADH + H+ (R00342, EC 1.1.1.37). Catalysed by malate dehydrogenase: mdh (BURPS1710b_A0795).

Reaction sequence 5
1) 5-Phospho-alpha-D-ribose 1-diphosphate + L-Glutamine <=> 5-Phosphoribosylamine. 5-Phosphoribosylamine + Diphosphate + L-Glutamate <=> L-Glutamine + 5-Phospho-alpha-D-ribose 1-diphosphate + H2O (R01072, EC 2.4.2.14). Catalysed by amidophosphoribosyltransferase: purF (BURPS1710b_A0762).
2) 5-Phosphoribosylamine <=> 5'-Phosphoribosylglycinamide. ATP + 5-Phosphoribosylamine + Glycine <=> ADP + Orthophosphate + 5'-Phosphoribosylglycinamide (R04144, EC 6.3.4.13). Catalysed by phosphoribosylamine---glycine ligase: purD (BURPS1710b_1384).
3) 5'-Phosphoribosylglycinamide <=> 5'-Phosphoribosyl-N-formylglycinamide. 10-Formyltetrahydrofolate + 5'-Phosphoribosylglycinamide <=> Tetrahydrofolate + 5'-Phosphoribosyl-N-formylglycinamide (R04325, EC 2.1.2.2). Catalysed by phosphoribosylglycinamide formyltransferase 1: purN (BURPS1710b_1126). Alternatively: Formate + ATP + 5'-Phosphoribosylglycinamide <=> ADP + Orthophosphate + 5'-Phosphoribosyl-N-formylglycinamide (R06974, EC 6.3.1.21). Catalysed by phosphoribosylglycinamide formyltransferase 2: purT (BURPS1710b_1349).
4) 5'-Phosphoribosyl-N-formylglycinamide <=> 2-(Formamido)-N1-(5'-phosphoribosyl)acetamidine. ATP + 5'-Phosphoribosyl-N-formylglycinamide + L-Glutamine + H2O <=> ADP + Orthophosphate + 2-(Formamido)-N1-(5'-phosphoribosyl)acetamidine + L-Glutamate (R04463, EC 6.3.5.3). Catalysed by phosphoribosylformylglycinamidine synthase: purL (BURPS1710b_2463).
5) 2-(Formamido)-N1-(5'-phosphoribosyl)acetamidine <=> Aminoimidazole ribotide. ATP + 2-(Formamido)-N1-(5'-phosphoribosyl)acetamidine <=> ADP + Orthophosphate + Aminoimidazole ribotide (R04208, EC 6.3.3.1). Catalysed by phosphoribosylformylglycinamidine cyclo-ligase: purM (BURPS1710b_3311).
6) Aminoimidazole ribotide <=> 5-Carboxyamino-1-(5-phospho-D-ribosyl)imidazole. ATP + Aminoimidazole ribotide + HCO3- <=> ADP + Orthophosphate + 5-Carboxyamino-1-(5-phospho-D-ribosyl)imidazole (R07404, EC 6.3.4.18). Catalysed by 5-(carboxyamino)imidazole ribonucleotide synthase: purK (BURPS1710b_1001).
7) 5-Carboxyamino-1-(5-phospho-D-ribosyl)imidazole <=> 1-(5-Phospho-D-ribosyl)-5-amino-4-imidazolecarboxylate (R07405, EC 5.4.99.18). Catalysed by 5-(carboxyamino)imidazole ribonucleotide mutase: purE (BURPS1710b_1000).

The pathway described above: Metabolic pathways - Burkholderia pseudomallei 1710b
KEGG pathway bpm01100
Class: Pathway map
